Heme synthesis in Homo sapiens
Subsystem of blankName (saracardoso/Metabolic_Models), a genome-scale metabolic model of Homo sapiens. It holds 4 reactions and 2 genes.

1. Protoporphyrinogen Oxidase, Mitochondrial (MAR01643), EC 1.3.3.4
   3 O2 + 2 protoporphyrinogen IX → 6 H2O + 2 protoporphyrin  (mitochondria)
   Genes: PPOX
   Evidence: PMID 8771201
   MetaNetX MNXR103128

2. Ferrochelatase, Mitochondrial (MAR01044), EC 4.99.1.1
   Fe2+ + protoporphyrin → 2 H+ + heme  (mitochondria)
   Genes: FECH
   Evidence: PMID 7983009
   Rhea 22586, 22584; MetaNetX MNXR99471

3. Protoporphyrinogen Oxidase (Aerobic) (MAR11316)
   1.5 O2 + protoporphyrinogen IX → 3 H2O + protoporphyrin  (cytosol)
   Evidence: PMID 21749716
   MetaNetX MNXR103128 Closed in the default model.

4. Ferrochelatase, Cytosol (MAR11406)
   Fe2+ + protoporphyrin → 2 H+ + heme  (cytosol)
   Evidence: PMID 21749716
   MetaNetX MNXR99471